Butanoate metabolism in an organism or community that the file does not name
Subsystem of SRR9220006.asm1 (Gibbons-Lab/2021_microbiome_course_data), a genome-scale metabolic model of an organism or community that the file does not name. It holds 11 reactions and 9 genes.
The model file names no subsystems; reactions are grouped by the subsystem or pathway that their identifiers have in BiGG, VMH, KEGG or MetaCyc, so a group may be only a fragment of its pathway.

- Acetaldehyde + Acetyl-CoA + H+ + NADH ⇌ S-acetoin + CoA + NAD+ in the cytosol. AAAN, encoded by k141_33_15.
- Butanol + NADP+ → Butanal + H+ + NADPH in the cytosol. Alcohol dehydrogenase (butanol) NADP depnedent (EC 1.1.1.-, 1.1.1.1, 1.1.1.188, 1.1.1.2, 1.1.1.21), encoded by k141_31_380.
- Butanal + H+ + NADH ⇌ 1-Butanol + NAD+ in the cytosol. Butanol synthase (EC 1.1.1.-), encoded by k141_10_3 or k141_22_139 or k141_31_380.
- Butanal + H+ + NADPH → 1-Butanol + NADP+ in the cytosol. Butanol synthase (NADPH) (EC 1.1.1.-, 1.1.1.1, 1.1.1.188, 1.1.1.2, 1.1.1.21), encoded by k141_31_380 or k141_8_57.
- (R)-3-Hydroxybutanoate + NAD+ ⇌ Acetoacetate + H+ + NADH in the cytosol. 3-HYDROXYBUTYRATE-DEHYDROGENASE-RXN (EC 1.1.1.30), encoded by k141_10_148.
- Butanoyl-CoA + H+ + NADPH → Butanal + CoA + NADP+ in the cytosol. BNOCA, encoded by k141_31_380.
- Butanoyl-CoA + H+ + NADH → Butanal + CoA + NAD+ in the cytosol. Butyryl-coA reductase (NADH) (EC 1.2.1.10, 1.2.1.57, 1.2.1.87), encoded by k141_31_380.
- R R 2 3 Butanediol + NAD+ ⇌ R Acetoin + H+ + NADH in the cytosol. R R  butanediol dehydrogenase (EC 1.1.1.4), encoded by k141_31_378.
- ATP + Butyrate (n-C4:0) ⇌ ADP + Butanoyl phosphate in the cytosol. Butyrate kinase (EC 2.7.2.7), no gene assigned.
- Butanoyl-CoA + Phosphate ⇌ Butanoyl phosphate + CoA in the cytosol. Phosphate butyryltransferase (EC 2.3.1.19), encoded by k141_10_82.
- CO2 + H2O ⇌ H+ + Bicarbonate in the cytosol. HCO3 equilibration reaction (EC 4.2.1.1), encoded by k141_31_47 (can also be spontaneous).

Genes: k141_33_15, k141_31_380, k141_10_148, k141_31_378, k141_10_3, k141_22_139, k141_8_57, k141_31_47, k141_10_82